MGYG000318321.gff (ParkinsonLab/ChickenGIT_modeling): D-xylose degradation IV
Organism: an organism or community that the file does not name
3 reactions and 2 genes.

reaction | equation | compartment | EC | gene rule | PMID
Glycolate:NAD+ oxidoreductase | NAD + Glycolate => H+ + Glyoxalate + NADH | cytosol | 1.1.1.29 | MGYG000318321_6_64322_63381 | -
D-Glycerate:NAD+ 2-oxidoreductase | NAD + Glycerate <=> H+ + NADH + Hydroxypyruvate | cytosol | 1.1.1.81 | MGYG000318321_6_64322_63381 | -
D-Xylonate hydro-lyase | D-Xylonate => H2O + 2-Dehydro-3-deoxy-D-xylonate | cytosol | 4.2.1.82 | MGYG000318321_32_4883_3228 | -